One subsystem of MYb416 (Mvgnu/glyclact), a genome-scale metabolic model of an organism or community that the file does not name: 5 reactions and 4 genes.
The model file names no subsystems; reactions are grouped by the subsystem or pathway that their identifiers have in BiGG, VMH, KEGG or MetaCyc, so a group may be only a fragment of its pathway.

reaction | equation | compartment | EC | gene rule | PMID
2-dehydro-3-deoxy-phosphogluconate aldolase | 4 Hydroxy 2 oxoglutarate <-> Glyoxylate + Pyruvate | cytosol | 4.1.3.16, 4.1.3.42 | - | -
Glyoxylate oxidase | Glyoxylate + H2O + NAD+ -> 2 H+ + NADH + Oxalate | cytosol | - | DNICLGPH_02847 | -
Glycolate oxidase | Glycolate + O2 -> Glyoxylate + Hydrogen peroxide | cytosol | 1.1.3.15 | DNICLGPH_03064 | -
Glycine oxidase | Glycine + H2O + O2 -> Glyoxylate + Hydrogen peroxide + Ammonium | cytosol | 1.4.3.19, 1.4.3.3 | DNICLGPH_00418 | -
(3R)-3-Hydroxybutanoyl-CoA hydro-lyase | (R)-3-Hydroxybutyryl-CoA <-> Crotonoyl-CoA + H2O | cytosol | 4.2.1.55 | DNICLGPH_04987 | -

Subsystem: Glyoxylate and dicarboxylate metabolism